A KEGG organism pathway
Organism: Acinetobacter baumannii MDR-ZJ06 (Prokaryotes > Bacteria > other Gammaproteobacteria > Acinetobacter)
The steps and any description are KEGG's general ones. This genome's genes are matched to them by orthology.

## Reaction sequence 1
(1) D-Fructose 6-phosphate + D-Glyceraldehyde 3-phosphate <=> D-Erythrose 4-phosphate + D-Xylulose 5-phosphate (R01067, EC 2.2.1.1). Catalysed by transketolase: ABZJ_01072, ABZJ_01073, tkt (ABZJ_01728).
(2) D-Erythrose 4-phosphate + D-Fructose 6-phosphate <=> Sedoheptulose 7-phosphate + D-Glyceraldehyde 3-phosphate. Sedoheptulose 7-phosphate + D-Glyceraldehyde 3-phosphate <=> D-Erythrose 4-phosphate + D-Fructose 6-phosphate (R08575, EC 2.2.1.2). Catalysed by transaldolase: tal (ABZJ_02410).
(3) Sedoheptulose 7-phosphate + D-Glyceraldehyde 3-phosphate <=> D-Ribose 5-phosphate + D-Xylulose 5-phosphate (R01641, EC 2.2.1.1). Catalysed by transketolase: ABZJ_01072, ABZJ_01073, tkt.
(4) D-Xylulose 5-phosphate <=> D-Ribulose 5-phosphate. D-Ribulose 5-phosphate <=> D-Xylulose 5-phosphate (R01529, EC 5.1.3.1). Catalysed by ribulose-phosphate 3-epimerase: ABZJ_00683.
(5) D-Ribulose 5-phosphate <=> D-Ribose 5-phosphate. D-Ribose 5-phosphate <=> D-Ribulose 5-phosphate (R01056, EC 5.3.1.6). Catalysed by ribose 5-phosphate isomerase A: ABZJ_02208.

## Reaction sequence 2 (genes listed for only part of it)
(1) beta-D-Glucose 6-phosphate => D-Glucono-1,5-lactone 6-phosphate. Reaction R02736 or R10907. No gene is listed for this step.
(2) D-Glucono-1,5-lactone 6-phosphate => 6-Phospho-D-gluconate. D-Glucono-1,5-lactone 6-phosphate + H2O <=> 6-Phospho-D-gluconate (R02035, EC 3.1.1.31). Catalysed by 6-phosphogluconolactonase: ABZJ_02396.
(3) 6-Phospho-D-gluconate => D-Ribulose 5-phosphate. Reaction R01528 or R10221. No gene is listed for this step.
(4) D-Ribulose 5-phosphate <=> D-Xylulose 5-phosphate. Reaction R01529 (ABZJ_00683), as in step 4 of reaction sequence 1.
(5) From the product of step 3: D-Ribulose 5-phosphate <=> D-Ribose 5-phosphate. Reaction R01056 (ABZJ_02208), as in step 5 of reaction sequence 1.
(6) D-Ribose 5-phosphate + D-Xylulose 5-phosphate <=> Sedoheptulose 7-phosphate + D-Glyceraldehyde 3-phosphate. Reaction R01641 (ABZJ_01072, ABZJ_01073, tkt), as in step 3 of reaction sequence 1.
(7) Sedoheptulose 7-phosphate + D-Glyceraldehyde 3-phosphate <=> D-Erythrose 4-phosphate + D-Fructose 6-phosphate. Reaction R08575 (tal), as in step 2 of reaction sequence 1.
(8) D-Erythrose 4-phosphate + D-Xylulose 5-phosphate <=> D-Fructose 6-phosphate + D-Glyceraldehyde 3-phosphate. Reaction R01067 (ABZJ_01072, ABZJ_01073, tkt), as in step 1 of reaction sequence 1.
(9) D-Fructose 6-phosphate <=> alpha-D-Glucose 6-phosphate. alpha-D-Glucose 6-phosphate <=> D-Fructose 6-phosphate (R13199, EC 5.3.1.9). Catalysed by glucose-6-phosphate isomerase: ABZJ_00095.
(10) alpha-D-Glucose 6-phosphate <=> beta-D-Glucose 6-phosphate (R02739, EC 5.3.1.9). Catalysed by glucose-6-phosphate isomerase: ABZJ_00095.

## Reaction sequence 3 (genes listed for only part of it)
(1) beta-D-Glucose 6-phosphate => D-Glucono-1,5-lactone 6-phosphate. Reaction R02736. No gene is listed for this step.
(2) D-Glucono-1,5-lactone 6-phosphate => 6-Phospho-D-gluconate. Reaction R02035 (ABZJ_02396), as in step 2 of reaction sequence 2.
(3) 6-Phospho-D-gluconate => 2-Dehydro-3-deoxy-6-phospho-D-gluconate. 6-Phospho-D-gluconate <=> 2-Dehydro-3-deoxy-6-phospho-D-gluconate + H2O (R02036, EC 4.2.1.12). Catalysed by phosphogluconate dehydratase: ABZJ_00525.
(4) 2-Dehydro-3-deoxy-6-phospho-D-gluconate <=> D-Glyceraldehyde 3-phosphate + Pyruvate (R05605, EC 4.1.2.14). Catalysed by 2-dehydro-3-deoxyphosphogluconate aldolase / (4S)-4-hydroxy-2-oxoglutarate aldolase: eda (ABZJ_00527).

## Further reactions
* D-Fructose 1,6-bisphosphate <=> D-Glyceraldehyde 3-phosphate. D-Fructose 1,6-bisphosphate <=> Glycerone phosphate + D-Glyceraldehyde 3-phosphate (R01068, EC 4.1.2.13). Catalysed by fructose-bisphosphate aldolase, class II: ABZJ_01754.
* D-Ribose 5-phosphate <=> 5-Phospho-alpha-D-ribose 1-diphosphate. ATP + D-Ribose 5-phosphate <=> AMP + 5-Phospho-alpha-D-ribose 1-diphosphate (R01049, EC 2.7.6.1). Catalysed by ribose-phosphate pyrophosphokinase: ABZJ_00829, ABZJ_02050.
* D-Glyceraldehyde 3-phosphate => 3-Phospho-D-glycerate. D-Glyceraldehyde 3-phosphate + NADP+ + H2O <=> 3-Phospho-D-glycerate + NADPH + H+ (R01058, EC 1.2.1.9). Catalysed by glyceraldehyde-3-phosphate dehydrogenase (NADP+): ABZJ_00530.
* D-Fructose 1,6-bisphosphate => D-Fructose 6-phosphate. D-Fructose 1,6-bisphosphate + H2O <=> D-Fructose 6-phosphate + Orthophosphate (R00762, EC 3.1.3.11). Catalysed by fructose-1,6-bisphosphatase I: ABZJ_03023.
* alpha-D-Glucose 6-phosphate <=> beta-D-Fructose 6-phosphate (R02740, EC 5.3.1.9). Catalysed by glucose-6-phosphate isomerase: ABZJ_00095.
* D-Gluconic acid => 6-Phospho-D-gluconate. ATP + D-Gluconic acid <=> ADP + 6-Phospho-D-gluconate (R01737, EC 2.7.1.12). Catalysed by gluconokinase: ABZJ_00529.
* D-Gluconic acid <=> 2-Keto-D-gluconic acid. D-Gluconic acid + NADP+ <=> 2-Keto-D-gluconic acid + NADPH + H+ (R01739, EC 1.1.1.215). Catalysed by glyoxylate/hydroxypyruvate/2-ketogluconate reductase: ABZJ_02577.
* alpha-D-Ribose 1-phosphate <=> D-Ribose 5-phosphate (R01057, EC 5.4.2.2). Catalysed by phosphomannomutase / phosphoglucomutase: ABZJ_00878.
* D-Glucose => D-Glucono-1,5-lactone. D-Glucose + Ubiquinone <=> D-Glucono-1,5-lactone + Ubiquinol (R06620, EC 1.1.5.2). Catalysed by quinoprotein glucose dehydrogenase: ABZJ_03280, ABZJ_02251, ABZJ_02098.

This pathway is Pentose phosphate pathway - Acinetobacter baumannii MDR-ZJ06.
KEGG pathway abz00030
Class: Metabolism > Carbohydrate metabolism

The pentose phosphate pathway is a process of glucose turnover that produces NADPH as reducing equivalents and pentoses as essential parts of nucleotides. There are two different phases in the pathway. One is irreversible oxidative phase in which glucose-6P is converted to ribulose-5P by oxidative decarboxylation, and NADPH is generated. The other is reversible non-oxidative phase in which phosphorylated sugars are interconverted to generate xylulose-5P, ribulose-5P, and ribose-5P. Phosphoribosyl pyrophosphate (PRPP) formed from ribose-5P is an activated compound used in the biosynthesis of histidine and purine/pyrimidine nucleotides. This pathway map also shows the Entner-Doudoroff pathway where 6-P-gluconate is dehydrated and then cleaved into pyruvate and glyceraldehyde-3P.

## Modules complete in this genome
* PRPP biosynthesis, ribose-5P => PRPP (M00005)
* Pentose phosphate pathway, non-oxidative phase, fructose-6P => ribose-5P (M00007)
